Selenoamino acid metabolism in an organism or community that the file does not name
Subsystem of SRR9205633.asm1 (Gibbons-Lab/2021_microbiome_course_data), a genome-scale metabolic model of an organism or community that the file does not name. It holds 6 reactions and 6 genes.
The model file names no subsystems; reactions are grouped by the subsystem or pathway that their identifiers have in BiGG, VMH, KEGG or MetaCyc, so a group may be only a fragment of its pathway.

1. Se-Adenosylselenohomocysteine hydrolase, EC 3.3.1.1
   H2O + Se-Adenosylselenohomocysteine → Adenosine + Selenohomocysteine  (cytosol)
   Genes: k141_16_53

2. Se-Adenosylselenohomocysteine hydrolase, EC 3.3.1.1
   H2O + Se-Adenosylselenohomocysteine ⇌ Adenosine + Selenohomocysteine  (cytosol)
   Genes: k141_16_53

3. Selenate adenylyltransferase, EC 2.7.7.4
   ATP + H+ + Selenate → Adenylylselenate + Diphosphate  (cytosol)
   Genes: k141_30_104 or (k141_30_105 and k141_30_106)

4. Adenylyl-selenate kinase, EC 2.7.1.25
   Adenylylselenate + ATP → 3'-Phosphoadenylylselenate + ADP + H+  (cytosol)
   Genes: k141_30_104 or (k141_30_105 and k141_30_106)

5. O3-Acetyl-L-serine acetate-lyase (adding hydrogen sulfide), cytosol, EC 2.5.1.47
   O-Acetyl-L-serine + Selenide → Acetate + Selenocysteine  (cytosol)
   Genes: k141_23_50

6. Selenocysteine lyase (nadph)
   Nicotinamide adenine dinucleotide phosphate - reduced + Selenocysteine → L-Alanine + Nicotinamide adenine dinucleotide phosphate + Selenide  (cytosol)
   Genes: k141_27_33

Genes: k141_23_50, k141_30_104, k141_30_105, k141_30_106, k141_16_53, k141_27_33